Riboflavin metabolism in Homo sapiens
Subsystem of blankName (saracardoso/Metabolic_Models), a genome-scale metabolic model of Homo sapiens. It holds 6 reactions and 13 genes.

1. MAR06509, EC 3.6.1.9, 3.6.1.18
   FAD + H2O -> AMP + FMN + 2 H+  (cytosol)
   Genes: ENPP3 or ENPP1
   Evidence: PMID 11579996, 11946484, 1315502, 5636362, 8881717, 9211338
   Rhea 13890, 13889; KEGG R00160; MetaNetX MNXR99209 Closed in the default model.

2. MAR06507, EC 3.1.3.2
   FMN + H2O -> Pi + riboflavin  (cytosol)
   Genes: ACP3 or ACP5 or ACP4 or ACP1 or PXYLP1 or ACP6 or ACP7
   Evidence: PMID 12623014, 14630025
   Rhea 35588, 35587; KEGG R00548; MetaNetX MNXR95393 Closed in the default model.

3. MAR06506, EC 2.7.1.26
   ATP + riboflavin -> ADP + FMN + H+  (cytosol)
   Genes: RFK
   Evidence: PMID 12623014, 14630025
   Rhea 14358, 14357; KEGG R00549; MetaNetX MNXR103429

4. MAR06508, EC 2.7.7.2
   ATP + FMN + H+ -> FAD + PPi  (cytosol)
   Genes: FLAD1 or LENEP
   Evidence: PMID 16643857, 2157358, 6298797
   Rhea 17238, 17237; KEGG R00161; MetaNetX MNXR95501

5. MAR06510, EC 1.5.1.38
   FAD + H+ + NADH -> FADH2 + NAD+  (cytosol)
   Evidence: PMID 10620517
   KEGG R09748; MetaNetX MNXR99215 Closed in the default model.

6. MAR06511, EC 1.5.1.30
   FAD + H+ + NADPH -> FADH2 + NADP+  (cytosol)
   Genes: BLVRB
   Evidence: PMID 10620517
   KEGG R09520; MetaNetX MNXR99216 Closed in the default model.